Path2Models BMID000000141018: Terpenoid backbone biosynthesis
Organism: Bifidobacterium longum subsp. longum KACC 91563
14 reactions and 9 genes.
The model assigns no subsystems; reactions are grouped by the KEGG pathway of their KEGG reaction, so a group may be only a fragment of its pathway. Arrows are two-way because the pipeline did not curate directions.

- H(+) + pyruvate + D-glyceraldehyde 3-phosphate <-> CO(2) + 1-deoxy-D-xylulose 5-phosphate(2-) in the intracellular. 1-Deoxy-D-xylulose-5-phosphate pyruvate-lyase (carboxylating) (EC 2.2.1.7), encoded by BLNIAS_02069. KEGG R05636.
- H(+) + NADPH + 1-deoxy-D-xylulose 5-phosphate(2-) <-> 2-C-methyl-D-erythritol 4-phosphate(2-) + NADP(+) in the intracellular. 1-Deoxy-D-xylulose-5-phosphate isomeroreductase (EC 1.1.1.267), encoded by BLNIAS_00860. KEGG R05688.
- H(+) + diphosphate(3-) + 4-CDP-2-C-methyl-D-erythritol(2-) <-> H(+) + 2-C-methyl-D-erythritol 4-phosphate(2-) + CTP(3-) in the intracellular. CTP: 2-C-Methyl-D-erythritol 4-phosphate cytidylyltransferase (EC 2.7.7.60), encoded by BLNIAS_02388. KEGG R05633.
- Dimethylallyl diphosphate + H2O + NADP(+) <-> H(+) + NADPH + 1-hydroxy-2-methyl-2-(E)-butenyl 4-diphosphate in the intracellular. dimethyallyl diphosphate:NADP+ oxidoreductase (EC 1.17.1.2), encoded by BLNIAS_01050. KEGG R07219.
- H(+) + 2-C-methyl-D-erythritol 2,4-cyclic diphosphate(2-) + 2 reduced ferredoxin <-> 2 oxidized ferredoxin + H2O + 1-hydroxy-2-methyl-2-(E)-butenyl 4-diphosphate in the intracellular. (E)-4-hydroxy-3-methylbut-2-en-1-yl-diphosphate:oxidized ferredoxin oxidoreductase (hydrating) (EC 1.17.7.1), encoded by BLNIAS_00862. KEGG R08689.
- Dimethylallyl diphosphate + H2O + NAD(+) <-> H(+) + NADH(2-) + 1-hydroxy-2-methyl-2-(E)-butenyl 4-diphosphate in the intracellular. R08210 (EC 1.17.1.2), encoded by BLNIAS_01050. KEGG R08210.
- H2O + NADP(+) + Isopentenyl diphosphate <-> H(+) + NADPH + 1-hydroxy-2-methyl-2-(E)-butenyl 4-diphosphate in the intracellular. isopentenyl-diphosphate:NAD(P)+ oxidoreductase (EC 1.17.1.2), encoded by BLNIAS_01050. KEGG R05884.
- H2O + NAD(+) + Isopentenyl diphosphate <-> H(+) + NADH(2-) + 1-hydroxy-2-methyl-2-(E)-butenyl 4-diphosphate in the intracellular. isopentenyl-diphosphate:NAD+ oxidoreductase (EC 1.17.1.2), encoded by BLNIAS_01050. KEGG R08209.
- H(+) + 4-CDP-2-C-methyl-D-erythritol 2-phosphate + ADP <-> 4-CDP-2-C-methyl-D-erythritol(2-) + ATP in the intracellular. ATP:4-(Cytidine 5'-diphospho)-2-C-methyl-D-erythritol 2-phosphotransferase (EC 2.7.1.148), encoded by BLNIAS_02869. KEGG R05634.
- 4-CDP-2-C-methyl-D-erythritol 2-phosphate <-> 2-C-methyl-D-erythritol 2,4-cyclic diphosphate(2-) + CMP in the intracellular. 2-Phospho-4-(cytidine 5'-diphospho)-2-C-methyl-D-erythritol CMP-lyase (cyclizing) (EC 4.6.1.12), encoded by BLNIAS_01863. KEGG R05637.
- Dimethylallyl diphosphate + Isopentenyl diphosphate <-> Geranyl diphosphate + diphosphate(3-) in the intracellular. GPPSYN-RXN (EC 2.5.1.1, 2.5.1.10, 2.5.1.29), encoded by BLNIAS_01147. KEGG R01658.
- Geranyl diphosphate + Isopentenyl diphosphate <-> diphosphate(3-) + Farnesyl diphosphate in the intracellular. Geranyl-diphosphate:isopentenyl-diphosphate geranyltrans-transferase (EC 2.5.1.1, 2.5.1.10, 2.5.1.29), encoded by BLNIAS_01147. KEGG R02003.
- Farnesyl diphosphate + 8 Isopentenyl diphosphate <-> 8 diphosphate(3-) + Undecaprenyl diphosphate in the intracellular. (2E,6E)-farnesyl-diphosphate:isopentenyl-diphosphate cistransferase (adding 8 isopentenyl units) (EC 2.5.1.31), encoded by BLNIAS_00866. KEGG R06447.
- Farnesyl diphosphate + Isopentenyl diphosphate <-> diphosphate(3-) + Geranylgeranyl diphosphate in the intracellular. trans,trans-Farnesyl-diphosphate:isopentenyl-diphosphate farnesyltranstransferase (EC 2.5.1.29), encoded by BLNIAS_01147. KEGG R02061.